One subsystem of Pseudomonas aeruginosa UCBPP-PA14 Glycans (ccomee/python-file), a genome-scale metabolic model of Pseudomonas aeruginosa UCBPP-PA14: 21 reactions and 19 genes.

1. Ribonucleoside-diphosphate reductase (ADP), EC 1.17.4.1
   ADP + trdrd -> H2O + dADP + trdox  (cytosol)
   Genes: nrdA [PA14_49460] and nrdB [PA14_49470]

2. Deoxyadenylate kinase, EC 2.7.4.11, 2.7.4.3
   ADP + dADP -> ATP + dAMP  (cytosol)
   Genes: adk [PA14_16700]
   Note: *JAB 02/18/14 - Transposon insertion for this gene is at very tail end of sequence, likely not disabling gene (is predicted essential in other species), adding gene to essential gene list

3. Ribonucleoside-diphosphate reductase (GDP), EC 1.17.4.1
   GDP + trdrd -> H2O + dGDP + trdox  (cytosol)
   Genes: nrdA [PA14_49460] and nrdB [PA14_49470]

4. Deoxyguanylate kinase (dGMP:ATP), EC 2.7.4.12, 2.7.4.8
   ADP + dGDP -> ATP + dGMP  (cytosol)
   Genes: gmk [PA14_70440]

5. Adenosine kinase, EC 2.7.1.20, 2.7.1.74
   ATP + Adenosine -> ADP + AMP  (cytosol)
   Genes: rbsK [PA14_39280]

6. Nucleoside-diphosphate kinase (ATP:GDP), EC 2.7.4.6
   ATP + GDP -> ADP + GTP  (cytosol)
   Genes: ndk [PA14_14820]

7. Phosphoribosylglycinamide synthase, EC 6.3.4.13
   ATP + Glycine + 5-Phosphoribosylamine -> ADP + Phosphate + H+ + GAR  (cytosol)
   Genes: purD [PA14_64220]
   Note: *JAB 02/18/14 - PA4855 essential during in vivo infection, auxotrophic on minimal media (so reaction essentiality in LB is not terribly wrong)

8. Phosphoribosylglycinamide formyltransferase, EC 2.1.2.2
   10-Formyltetrahydrofolate + GAR -> H+ + Tetrahydrofolate + N-Formyl-GAR  (cytosol)
   Genes: purN [PA14_52050] or purT [PA14_15890]
   Note: * JCT gene PA0836 has been deleted from this reaction. The reaction is turned irreversible: The reverse reaction is accounted for by rxn00691

9. Phosphoribosylformylglycinamidine synthase, EC 6.3.5.3
   H2O + ATP + L-Glutamine + N-Formyl-GAR -> ADP + Phosphate + L-Glutamate + H+ + 5'-Phosphoribosylformylglycinamidine  (cytosol)
   Genes: purL [PA14_15740]

10. Phosphoribosylaminoimidazole synthase, EC 6.3.3.1
   ATP + 5'-Phosphoribosylformylglycinamidine -> ADP + Phosphate + H+ + AIR  (cytosol)
   Genes: purM [PA14_52040]

11. phosphoribosylaminoimidazole carboxylase (ATP-dependent)
   H2O + ATP + CO2 + AIR -> ADP + Phosphate + 2 H+ + 5'-Phosphoribosyl-4-carboxy-5-aminoimidazole  (cytosol)
   Genes: purK [PA14_71600]
   Note: *ASB 03/28/14 - tentative subsystem assignment

12. NCAIR synthetase and NCAIR mutase
   ADP + Phosphate + H+ + 5'-Phosphoribosyl-4-carboxy-5-aminoimidazole -> ATP + H2CO3 + AIR  (cytosol)
   Genes: purK [PA14_71600] and purE [PA14_71620]
   Note: *JAB 01/20/13 - Found during evaluation of CoA synthesis requirements in J2315 mod, added with rxn05256

13. phosphoribosylaminoimidazolesuccinocarboxamide synthase, EC 6.3.2.6
   ATP + L-Aspartate + 5'-Phosphoribosyl-4-carboxy-5-aminoimidazole -> ADP + Phosphate + 2 H+ + SAICAR  (cytosol)
   Genes: purC [PA14_51240]

14. Adenylosuccinate lyase, EC 4.3.2.2
   SAICAR -> Fumarate + AICAR  (cytosol)
   Genes: purB [PA14_30110]
   Note: *JAB 02/18/14 - PA3516 and PA1517 both are potential adenylosuccinate lyases, but PA2629 is predicted essential in Manoil library and likely the main driver of this reaction

15. Phosphoribosylaminoimidazolecarboxamide formyltransferase, EC 2.1.2.3
   10-Formyltetrahydrofolate + AICAR -> Tetrahydrofolate + FAICAR  (cytosol)
   Genes: purH [PA14_64200]
   Note: *JAB 02/18/14 - PA4854 essential during in vivo infection, auxotrophic on minimal media (so reaction essentiality in LB is not terribly wrong)

16. IMP cyclohydrolase, EC 3.5.4.10
   FAICAR -> H2O + IMP  (cytosol)
   Genes: purH [PA14_64200]
   Note: *JAB 02/18/14 - PA4854 essential during in vivo infection, auxotrophic on minimal media (so reaction essentiality in LB is not terribly wrong)

17. IMP dehydrogenase, EC 1.1.1.205
   H2O + NAD + IMP -> NADH + H+ + XMP  (cytosol)
   Genes: guaB [PA14_15310]

18. GMP synthase, EC 6.3.5.2
   H2O + ATP + L-Glutamine + XMP -> PPi + AMP + L-Glutamate + 2 H+ + GMP  (cytosol)
   Genes: guaA [PA14_15340]
   Note: *JAB 09/02/14 - switched from glutamine metabolism to purine metabolism; JAB 02/19/14 - PA1742 removed to make PA3769 essential gene (correct IV), PA1742 (pauD) is shortened section only performing one function of PA3769 (guaA)

19. Guanylate kinase (GMP:ATP), EC 2.7.4.8
   ATP + GMP -> ADP + GDP  (cytosol)
   Genes: gmk [PA14_70440]

20. Adenylosuccinate synthase, EC 6.3.4.4
   GTP + L-Aspartate + IMP -> Phosphate + GDP + 2 H+ + Adenylosuccinate  (cytosol)
   Genes: purA [PA14_65230]
   Note: *JAB 02/18/14 - PA4938 added to essential genes list after determining PGD error in listing transposon mutant

21. Adenylsuccinate lyase, EC 4.3.2.2
   Adenylosuccinate -> AMP + Fumarate  (cytosol)
   Genes: purB [PA14_30110]
   Note: *JAB 02/18/14 - PA3516 and PA1517 both are potential adenylosuccinate lyases, but PA2629 is predicted essential in Manoil library and likely the main driver of this reaction

Genes: guaB, purN, purT, nrdA, nrdB, purK, purE, purM, purC, rbsK, purB, adk, purL, guaA, ndk, purH, purD, purA, gmk

Subsystem: Purine metabolism